One subsystem of 1244529.3 (emmamglass/PATHGENN), a genome-scale metabolic model of Campylobacter fetus subsp. testudinum Sp3: 7 reactions and 19 genes.
The model file names no subsystems; reactions are grouped by the subsystem or pathway that their identifiers have in BiGG, VMH, KEGG or MetaCyc, so a group may be only a fragment of its pathway.
Gene identifiers with a prefix, such as camp:CFT03427_0400, appear to be sequence matches in KEGG and can belong to other species.

1. Phosphoglycolate Phosphatase, Glyoxysomal, EC 3.1.3.18
   2-Phosphoglycolate + H2O → Phosphate + Glycolate  (cytosol)
   Genes: camp:CFT03427_0400 or camp:CFT03427_0908

2. (S)-2-Hydroxy-Acid Oxidase, EC 1.1.3.15
   O2 + Glycolate → H2O2 + Glyoxalate  (cytosol)
   Genes: dao:Desac_0637 or camp:CFT03427_0684 or camp:CFT03427_1527 or dhd:Dhaf_0706

3. Glycolate dehydrogenase (NAD), EC 1.1.1.26, 1.1.1.29, 1.1.99.14
   NAD + Glycolate ⇌ NADH + Glyoxalate + H+  (cytosol)
   Genes: camp:CFT03427_1615

4. Formyltetrahydrofolate Hydrolase, EC 3.5.1.10
   H2O + 10-Formyltetrahydrofolate ⇌ Formate + H+ + Tetrahydrofolate  (cytosol)
   Genes: camp:CFT03427_0816

5. Nad+ Oxidoreductase, EC 1.17.1.9, 1.2.1.2
   Formate + NAD → NADH + CO2  (cytosol)
   Genes: camp:CFT03427_1500 or kus:B9G99_04255 or cft:CFF04554_1553 or hdi:HDIA_0957 or camp:CFT03427_1501 or cfp:CR44_07320 or amyy:YIM_19090

6. CAT, EC 1.11.1.21, 1.11.1.6
   2 H2O2 → 2 H2O + O2  (cytosol)
   Genes: rsa:RSal33209_0845 or camp:CFT03427_1708 or cfp:CR44_05280

7. Glycolaldehyde Dehydrogenase, EC 1.2.1.21
   H2O + NAD + Glycolaldehyde → NADH + 2 H+ + Glycolate  (cytosol)
   Genes: camp:CFT03427_0071

Genes: dao:Desac_0637, camp:CFT03427_0684, camp:CFT03427_1527, dhd:Dhaf_0706, camp:CFT03427_1500, kus:B9G99_04255, cft:CFF04554_1553, hdi:HDIA_0957, camp:CFT03427_1501, cfp:CR44_07320, amyy:YIM_19090, camp:CFT03427_1615, camp:CFT03427_0400, camp:CFT03427_0908, camp:CFT03427_0816, rsa:RSal33209_0845, camp:CFT03427_1708, cfp:CR44_05280, camp:CFT03427_0071

Subsystem: Glyoxylate and dicarboxylate metabolism